One subsystem of Model Exported from COBRA Toolbox (hongzhonglu/yeast_GEM_multi_omics_analysis), a genome-scale metabolic model of Saccharomyces cerevisiae S288C: 21 reactions and 13 genes.

1. adenosylmethionine decarboxylase
   H+ + S-adenosyl-L-methionine -> CO2 + S-adenosylmethioninamine  (cytoplasm)
   Genes: SPE2 [YOL052C]

2. spermidine synthase
   putrescine + S-adenosylmethioninamine -> 5'-S-methyl-5'-thioadenosine + H+ + spermidine  (cytoplasm)
   Genes: SPE3 [YPR069C]

3. deoxyhypusine synthase, cytosolic/mitochondrial
   H2O + spermidine + ubiquinone-6 -> 4-aminobutanal + trimethylenediamine + ubiquinol-6  (cytoplasm)
   Genes: DYS1 [YHR068W]

4. spermine synthase
   S-adenosylmethioninamine + spermidine -> 5'-S-methyl-5'-thioadenosine + H+ + spermine  (cytoplasm)
   Genes: SPE4 [YLR146C]

5. poylamine oxidase
   H2O + oxygen + spermine -> 3-aminopropanal + hydrogen peroxide + spermidine  (cytoplasm)
   Genes: FMS1 [YMR020W]

6. spermidine acetyltransferase
   acetyl-CoA + spermidine -> CoA + H+ + N(1)-acetylspermidine  (cytoplasm)

7. diamine transaminase
   acetyl-CoA + spermine -> CoA + H+ + N(1)-acetylspermine  (cytoplasm)
   Genes: PAA1 [YDR071C]

8. Aminobutyraldehyde dehydrogenase
   4-aminobutanal + H2O + NAD -> gamma-aminobutyrate + 2 H+ + NADH  (cytoplasm)
   Genes: ALD4 [YOR374W]

9. L-erythro-4-hydroxyglutamate:2-oxoglutarate aminotransferase
   2-oxoglutarate + erythro-4-hydroxy-L-glutamic acid -> 4-hydroxy-2-oxoglutarate + L-glutamate  (cytoplasm)
   Genes: AAT2 [YLR027C]

10. glutamate 5-kinase
   ATP + L-glutamate -> ADP + L-gamma-glutamyl phosphate  (cytoplasm)
   Genes: PRO1 [YDR300C]

11. glutamate-5-semialdehyde dehydrogenase
   H+ + L-gamma-glutamyl phosphate + NADPH -> L-glutamic 5-semialdehyde + NADP(+) + phosphate  (cytoplasm)
   Genes: PRO2 [YOR323C]

12. L-glutamate 5-semialdehyde dehydratase
   L-glutamic 5-semialdehyde <-> 1-pyrroline-5-carboxylate + H+ + H2O  (cytoplasm)

13. pyrroline-5-carboxylate reductase
   1-pyrroline-5-carboxylate + 2 H+ + NADPH -> L-proline + NADP(+)  (cytoplasm)
   Genes: PRO3 [YER023W]

14. L-erythro-4-hydroxyglutamate:2-oxoglutarate aminotransferase
   2-oxoglutarate + erythro-4-hydroxy-L-glutamic acid -> 4-hydroxy-2-oxoglutarate + L-glutamate  (cytoplasm)
   Genes: AAT2 [YLR027C]

15. ornithine decarboxylase
   H+ + ornithine -> CO2 + putrescine  (cytoplasm)
   Genes: SPE1 [YKL184W]

16. ornithine transaminase
   2-oxoglutarate + ornithine -> L-glutamate + L-glutamic 5-semialdehyde  (cytoplasm)
   Genes: CAR2 [YLR438W]

17. L-1-pyrroline-3-hydroxy-5-carboxylate spontaneous conversion to L-4-hydroxyglutamate semialdehyde
   1-pyrroline-3-hydroxy-5-carboxylic acid + H+ + H2O -> L-4-hydroxyglutamic semialdehyde  (cytoplasm)

18. R07420
   N-phosphocreatine -> phosphate + creatinine  (cytoplasm)

19. ATP:L-arginine Nomega-phosphotransferase
   ADP + H+ + N(omega)-phospho-L-arginine <-> ATP + L-arginine  (cytoplasm)

20. L-hydroxyproline reductase (NADP)
   1-pyrroline-3-hydroxy-5-carboxylic acid + 2 H+ + NADPH -> NADP(+) + trans-4-hydroxy-L-proline  (cytoplasm)
   Genes: PRO3 [YER023W]

21. trans-4-hydroxy-L-proline dehydrogenase
   NAD + trans-4-hydroxy-L-proline <-> 1-pyrroline-3-hydroxy-5-carboxylic acid + 2 H+ + NADH  (cytoplasm)
   Genes: PRO3 [YER023W]
   Note: New rxns from databases curation (PR #304)

Genes: SPE2, ALD4, DYS1, PRO1, PRO2, AAT2, PRO3, SPE1, CAR2, FMS1, SPE3, SPE4, PAA1

Subsystem: Arginine and proline metabolism